Starch and sucrose metabolism in Acetobacterium woodii DSM 1030
Subsystem of KBase model GCF_000247605.1, a genome-scale metabolic model of Acetobacterium woodii DSM 1030. It holds 7 reactions and 5 genes.
The model file names no subsystems; reactions are grouped by the subsystem or pathway that their identifiers have in BiGG, VMH, KEGG or MetaCyc, so a group may be only a fragment of its pathway.

1. ATP:alpha-D-glucose-1-phosphate adenylyltransferase (rxn00695_c0), EC 2.7.7.27
   ATP + Glucose-1-phosphate <-> PPi + ADPglucose  (cytosol)
   Genes: AWO_RS01800

2. cellobiose glucohydrolase (rxn00020_c0), EC 3.2.1.21
   H2O + CELB -> 2 beta-D-Glucose  (cytosol)
   Genes: AWO_RS08445

3. Amylomaltase (maltotriose) (rxn08126_c0), EC 2.4.1.25, 2.4.1.8, 3.2.1.20
   Maltose + Amylotriose <-> D-Glucose + Maltotetraose  (cytosol)
   Genes: AWO_RS01790 and AWO_RS11660

4. Amylomaltase (maltotetraose) (rxn08127_c0), EC 2.4.1.25, 2.4.1.8, 3.2.1.20
   Maltose + Maltotetraose <-> D-Glucose + Maltopentaose  (cytosol)
   Genes: AWO_RS01790 and AWO_RS11660

5. Amylomaltase (maltopentaose) (rxn08128_c0), EC 2.4.1.25, 2.4.1.8, 3.2.1.20
   Maltose + Maltopentaose <-> D-Glucose + Maltohexaose  (cytosol)
   Genes: AWO_RS01790 and AWO_RS11660

6. CTP:alpha-D-glucose-1-phosphate cytidylyltransferase (rxn00702_c0), EC 2.7.7.33
   CTP + Glucose-1-phosphate <-> PPi + CDP-glucose  (cytosol)
   Genes: AWO_RS12755

7. cellobiose glucohydrolase (rxn00222_c0), EC 3.2.1.21, 3.2.1.74
   H2O + CELB -> 2 D-Glucose  (cytosol)
   Genes: AWO_RS08445

Genes: AWO_RS01790, AWO_RS11660, AWO_RS01800, AWO_RS08445, AWO_RS12755